One subsystem of reduced_model_CF_WT_P2_Bio143 (LewisLabUCSD/iCHO3K), a genome-scale metabolic model of an organism or community that the file does not name: 3 reactions.

reaction | equation | compartment | EC | gene rule | PMID
R group artificial flux | tetradecanoyl-coa (n-c14:0coa) [cytosol] => 0.125 CoA [mitochondrion] + 0.875 R group 1 Coenzyme A [cytosol] | several | - | - | -
R group artificial flux | 0.25 CoA [mitochondrion] + 2 H+ [mitochondrion] + 2 NADPH [mitochondrion] + 2 FADH2 [mitochondrion] + c20:4-coa [cytosol] => 2 NADP+ [mitochondrion] + 2 FAD [mitochondrion] + 1.25 r group 2 coenzyme a [cytosol] | several | - | - | -
R group to palmitate conversion | rtotal3coa c <=> palmitoyl-coa (n-c16:0coa) | mitochondrion | - | - | -

Subsystem: R GROUP SYNTHESIS